One subsystem of output_orthofinder_from_ec042 (PaulineGHG/aucomana), a genome-scale metabolic model of an organism or community that the file does not name: 3 reactions and 4 genes.

1. menaquinone-specific isochorismate synthase
   chorismate <-> isochorismate  (cytosol)
   Genes: (UTI89_C0595) or (UTI89_C2549)

2. 2-succinylbenzoate--CoA ligase
   2-succinylbenzoate + CoA + ATP -> 4-(2'-carboxyphenyl)-4-oxobutyryl-CoA + AMP + diphosphate  (cytosol)
   Genes: UTI89_C2543

3. naphthoate synthase
   H+ + 4-(2'-carboxyphenyl)-4-oxobutyryl-CoA -> 1,4-dihydroxy-2-naphthoyl-CoA + H2O  (cytosol)
   Genes: UTI89_C2545

Genes: UTI89_C0595, UTI89_C2549, UTI89_C2545, UTI89_C2543

Subsystem: 2-carboxy-1,4-naphthoquinol biosynthesis